# Pyruvate metabolism - Synechococcus sp. RCC307
KEGG pathway syr00620
Organism: Synechococcus sp. RCC307 (Prokaryotes > Bacteria > Cyanobacteriota > Synechococcus)
The steps and any description are KEGG's general ones. This genome's genes are matched to them by orthology.
Class: Metabolism > Carbohydrate metabolism

Pyruvate oxidation, pyruvate => acetyl-CoA (module M00307, complete in this genome):
1. Pyruvate + Thiamin diphosphate => 2-(alpha-Hydroxyethyl)thiamine diphosphate. Pyruvate + Thiamin diphosphate <=> 2-(alpha-Hydroxyethyl)thiamine diphosphate + CO2 (R00014, EC 1.2.4.1). Catalysed by pyruvate dehydrogenase E1 component subunit alpha: pdhA (SynRCC307_1706); pyruvate dehydrogenase E1 component subunit beta: pdhB (SynRCC307_1312).
2. 2-(alpha-Hydroxyethyl)thiamine diphosphate + Enzyme N6-(lipoyl)lysine <=> [Dihydrolipoyllysine-residue acetyltransferase] S-acetyldihydrolipoyllysine + Thiamin diphosphate (R03270, EC 1.2.4.1). Catalysed by pyruvate dehydrogenase E1 component subunit alpha: pdhA; pyruvate dehydrogenase E1 component subunit beta: pdhB.
3. [Dihydrolipoyllysine-residue acetyltransferase] S-acetyldihydrolipoyllysine <=> Acetyl-CoA + Enzyme N6-(dihydrolipoyl)lysine. Acetyl-CoA + Enzyme N6-(dihydrolipoyl)lysine <=> CoA + [Dihydrolipoyllysine-residue acetyltransferase] S-acetyldihydrolipoyllysine (R02569, EC 2.3.1.12). Catalysed by pyruvate dehydrogenase E2 component (dihydrolipoyllysine-residue acetyltransferase): pdhC (SynRCC307_1794).
  Alternative to steps 1-3: Pyruvate => Acetyl-CoA. Pyruvate + CoA + NAD+ <=> Acetyl-CoA + CO2 + NADH + H+ (R00209, EC 1.2.1.104). Catalysed by pyruvate dehydrogenase E1 component subunit alpha: pdhA; pyruvate dehydrogenase E1 component subunit beta: pdhB; dihydrolipoyl dehydrogenase: lpdA (SynRCC307_0615); pyruvate dehydrogenase E2 component (dihydrolipoyllysine-residue acetyltransferase): pdhC.
4. Enzyme N6-(dihydrolipoyl)lysine <=> Enzyme N6-(lipoyl)lysine. Enzyme N6-(dihydrolipoyl)lysine + NAD+ <=> Enzyme N6-(lipoyl)lysine + NADH + H+ (R07618, EC 1.8.1.4). Catalysed by dihydrolipoyl dehydrogenase: lpdA.

Further reactions:
  Phosphoenolpyruvate => Oxaloacetate. Orthophosphate + Oxaloacetate <=> H2O + Phosphoenolpyruvate + CO2 (R00345, EC 4.1.1.31). Catalysed by phosphoenolpyruvate carboxylase: ppc (SynRCC307_2090).
  Phosphoenolpyruvate => Pyruvate. ATP + Pyruvate <=> ADP + Phosphoenolpyruvate (R00200, EC 2.7.1.40). Catalysed by pyruvate kinase: pykF (SynRCC307_1399).
  Acetyl phosphate => Acetate. Acetyl phosphate + H2O <=> Acetate + Orthophosphate (R00317, EC 3.6.1.7). Catalysed by acylphosphatase: SynRCC307_0756.
  Acetate <=> Acetyl adenylate. ATP + Acetate <=> Diphosphate + Acetyl adenylate (R00316, EC 6.2.1.1). Catalysed by acetyl-CoA synthetase: acsA (SynRCC307_1345).
  Acetyl adenylate <=> Acetyl-CoA. Acetyl adenylate + CoA <=> AMP + Acetyl-CoA (R00236, EC 6.2.1.1). Catalysed by acetyl-CoA synthetase: acsA.
  Acetyl-CoA => Malonyl-CoA. ATP + Acetyl-CoA + HCO3- <=> ADP + Orthophosphate + Malonyl-CoA (R00742, EC 6.4.1.2). Catalysed by acetyl-CoA carboxylase, biotin carboxylase subunit: accC (SynRCC307_0341); acetyl-CoA carboxylase carboxyl transferase subunit alpha: accA (SynRCC307_1584); acetyl-CoA carboxylase carboxyl transferase subunit beta: accD (SynRCC307_0993); acetyl-CoA carboxylase biotin carboxyl carrier protein: accB (SynRCC307_0032).
  Acetyl-CoA => alpha-Isopropylmalate. alpha-Isopropylmalate + CoA <=> Acetyl-CoA + 3-Methyl-2-oxobutanoic acid + H2O (R01213, EC 2.3.3.13). Catalysed by 2-isopropylmalate synthase: leuA (SynRCC307_0746).
  Phosphoenolpyruvate => Pyruvate. Nucleoside triphosphate + Pyruvate <=> NDP + Phosphoenolpyruvate (R02320, EC 2.7.1.40). Catalysed by pyruvate kinase: pykF.
  (S)-Malate <=> Fumarate. (S)-Malate <=> Fumarate + H2O (R01082, EC 4.2.1.2). Catalysed by fumarate hydratase, class II: fumC (SynRCC307_1940).
  (S)-Malate <=> Oxaloacetate. (S)-Malate + FAD <=> Oxaloacetate + FADH2 (R01257, EC 1.1.5.4). Catalysed by malate dehydrogenase (quinone): mqoA (SynRCC307_0549).
  Acetaldehyde <=> Acetate. Acetaldehyde + NAD+ + H2O <=> Acetate + NADH + H+ (R00710, EC 1.2.1.3). Catalysed by aldehyde dehydrogenase (NAD+): SynRCC307_0455.
  (R)-S-Lactoylglutathione => (R)-Lactate. (R)-S-Lactoylglutathione + H2O <=> Glutathione + (R)-Lactate (R01736, EC 3.1.2.6). Catalysed by hydroxyacylglutathione hydrolase: gloB (SynRCC307_0839).
  (R)-S-Lactoylglutathione <=> Methylglyoxal. (R)-S-Lactoylglutathione <=> Glutathione + Methylglyoxal (R02530, EC 4.4.1.5). Catalysed by lactoylglutathione lyase: gloA (SynRCC307_2362).

Compounds on the reference map, across all species:
Pyruvate; Acetyl-CoA; Acetate; Oxaloacetate; Succinate; Formate; Thiamin diphosphate; Phosphoenolpyruvate; Malonyl-CoA; Acetaldehyde; Fumarate; (S)-Malate; (S)-Lactate; Acetyl phosphate; (R)-Lactate; Acetoacetyl-CoA; (S)-Lactaldehyde; Ethanol; Methylglyoxal; (R)-Lactaldehyde; (R)-2-Hydroxybutane-1,2,4-tricarboxylate; (R)-2-Ethylmalate; alpha-Isopropylmalate; Acetylenedicarboxylate; (R)-S-Lactoylglutathione; 2-Hydroxyethylenedicarboxylate; 2-(alpha-Hydroxyethyl)thiamine diphosphate; Acetyl adenylate; 2-Propylmalate; Enzyme N6-(lipoyl)lysine; Enzyme N6-(dihydrolipoyl)lysine; [Dihydrolipoyllysine-residue acetyltransferase] S-acetyldihydrolipoyllysine

Modules complete in this genome:
  Pyruvate oxidation, pyruvate => acetyl-CoA (M00307)

Related pathways:
  Glycolysis / Gluconeogenesis; Citrate cycle (TCA cycle); Fatty acid biosynthesis; Alanine, aspartate and glutamate metabolism; Glycine, serine and threonine metabolism; Valine, leucine and isoleucine biosynthesis; Lysine biosynthesis; Glyoxylate and dicarboxylate metabolism; Propanoate metabolism; Butanoate metabolism; Nicotinate and nicotinamide metabolism
